KBase model GCF_000250675.2: Cysteine and methionine metabolism
Organism: Nocardia brasiliensis ATCC 700358
20 reactions and 30 genes.
The model file names no subsystems; reactions are grouped by the subsystem or pathway that their identifiers have in BiGG, VMH, KEGG or MetaCyc, so a group may be only a fragment of its pathway.

1. Acetyl-CoA:L-homoserine O-acetyltransferase, EC 2.3.1.31
   Acetyl-CoA + L-Homoserine => CoA + O-Acetyl-L-homoserine  (cytosol)
   Genes: O3I_RS05260

2. O-acetyl-L-homoserine acetate-lyase (L-homocysteine forming)
   H2S2O3 + O-Acetyl-L-homoserine + trdrd => Acetate + H+ + Sulfite + Homocysteine + trdox  (cytosol)
   Genes: O3I_RS05265 and O3I_RS08995

3. 5-Methyltetrahydropteroyltri-L-glutamate:L-homocysteine S-methyltransferase, EC 2.1.1.14
   Homocysteine + 5-Methyltetrahydropteroyltri-L-glutamate <=> L-Methionine + Tetrahydropteroyltri-L-glutamate  (cytosol)
   Genes: O3I_RS29340 and O3I_RS31715 and O3I_RS39285

4. ATP:L-methionine S-adenosyltransferase, EC 2.5.1.6
   H2O + ATP + L-Methionine => Phosphate + PPi + S-Adenosyl-L-methionine + H+  (cytosol)
   Genes: O3I_RS28365

5. S-adenosyl-L-methionine carboxy-lyase [(5-deoxy-5-adenosyl)(3-aminopropyl)methylsulfonium-forming], EC 4.1.1.50
   S-Adenosyl-L-methionine + H+ => CO2 + S-Adenosylmethioninamine  (cytosol)
   Genes: O3I_RS29850

6. S-Adenosylmethioninamine:putrescine 3-aminopropyltransferase, EC 2.5.1.16
   Putrescine + S-Adenosylmethioninamine => H+ + 5-Methylthioadenosine + Spermidine  (cytosol)
   Genes: O3I_RS29850

7. S-methyl-5'-thioadenosine:phosphate S-methyl-5-thio-alpha-D-ribosyl-transferase, EC 2.4.2.28
   Phosphate + 5-Methylthioadenosine <=> Adenine + methylthioribose-1-phosphate  (cytosol)
   Genes: O3I_RS04870 and O3I_RS21770

8. 5-Methylthio-5-deoxy-D-ribose-1-phosphate ketol-isomerase, EC 5.3.1.23
   methylthioribose-1-phosphate <=> methylthioribulose-1-phosphate  (cytosol)
   Genes: O3I_RS21780 and O3I_RS34860

9. S-Methyl-5-thio-D-ribulose-1-phosphate hydro-lyase, EC 4.2.1.109
   methylthioribulose-1-phosphate => H2O + 2,3-diketo5-methylthio-1-phosphopentane  (cytosol)

10. 2,3-diketo-5-methylthiopentyl-1-phosphate keto---enol-isomerase, EC 3.1.3.77, 5.3.2.5
   2,3-diketo5-methylthio-1-phosphopentane <=> 2-Hydroxy-3-keto-5-methylthiopentenyl-1-phosphate  (cytosol)
   Genes: O3I_RS34870

11. 2-hydroxy-5-(methylthio)-3-oxopent-1-enyl phosphate phosphohydrolase, EC 3.1.3.77, 3.1.3.87
   H2O + 2-Hydroxy-3-keto-5-methylthiopentenyl-1-phosphate => Phosphate + 1,2-dihydroxy-3-keto-5-methylthiopentene  (cytosol)
   Genes: O3I_RS34870

12. 1,2-dihydroxy-5-(methylthio)pent-1-en-3-one:oxygen oxidoreductase (formate-forming), EC 1.13.11.54
   O2 + 1,2-dihydroxy-3-keto-5-methylthiopentene => Formate + 2 H+ + 4-methylthio 2-oxobutyrate  (cytosol)
   Genes: O3I_RS34865

13. 2-keto-4-methylthiobutyrate transamination, EC 2.6.1.5, 2.6.1.57
   L-Glutamate + 4-methylthio 2-oxobutyrate <=> 2-Oxoglutarate + L-Methionine  (cytosol)
   Genes: O3I_RS03590

14. L-methionine:oxidized-thioredoxin S-oxidoreductase, EC 1.8.4.13, 1.8.4.14
   H2O + L-Methionine + trdox <=> L-Methionine S-oxide + trdrd  (cytosol)
   Genes: O3I_RS00390 and O3I_RS14730

15. 5-Methyltetrahydrofolate:L-homocysteine S-methyltransferase, EC 2.1.1.13
   Homocysteine + 5-Methyltetrahydrofolate <=> L-Methionine + Tetrahydrofolate  (cytosol)
   Genes: O3I_RS23035 and O3I_RS23270

16. S-Adenosyl-L-homocysteine hydrolase, EC 3.3.1.1
   H2O + S-Adenosyl-homocysteine <=> Homocysteine + Adenosine  (cytosol)
   Genes: O3I_RS35260 and O3I_RS21765

17. O-acetyl-L-homoserine:hydrogen sulfide S-(3-amino-3-carboxypropyl)transferase, EC 2.5.1.49, 4.2.99.10
   H2S + O-Acetyl-L-homoserine => Acetate + Homocysteine  (cytosol)
   Genes: O3I_RS05265 and O3I_RS08995

18. O3-acetyl-L-serine:hydrogen-sulfide 2-amino-2-carboxyethyltransferase, EC 2.5.1.47, 2.5.1.65
   H2S + O-Acetyl-L-serine => Acetate + L-Cysteine  (cytosol)
   Genes: (O3I_RS37035 and O3I_RS13090 and O3I_RS22000 and O3I_RS12455) or (O3I_RS06575 and O3I_RS38845 and O3I_RS20055)

19. L-Cysteine hydrogen-sulfide-lyase (deaminating; pyruvate-forming), EC 4.1.99.1, 4.4.1.1, 4.4.1.28
   H2O + L-Cysteine => NH3 + Pyruvate + H+ + H2S  (cytosol)
   Genes: O3I_RS23275 and O3I_RS36595

20. O4-succinyl-L-homoserine:hydrogen sulfide S-(3-amino-3-carboxypropyl)transferase, EC 2.5.1.-, 2.5.1.48
   H2S + O-Succinyl-L-homoserine => Succinate + Homocysteine  (cytosol)
   Genes: O3I_RS05265 and O3I_RS08995